Cardiolipin Biosynthesis CL(22:5(4Z,7Z,10Z,13Z,16Z)/18:1(9Z)/22:5(7Z,10Z,13Z,16Z,19Z)/22:5(7Z,10Z,13Z,16Z,19Z)) (SMP0080124, PW081140)

Organism: Bos taurus
Category: Metabolic

Description
Cardiolipin (CL) is an important component of the inner mitochondrial membrane where it constitutes about 20% of the total lipid composition. It is essential for the optimal function of numerous enzymes that are involved in mitochondrial energy metabolism. (Wikipedia) Cardiolipin biosynthesis occurs mainly in the mitochondria, but there also exists an alternative synthesis route for CDP-diacylglycerol that takes place in the endoplasmic reticulum. This second route may supplement this pathway. All membrane-localized enzymes are coloured dark green in the image. First, dihydroxyacetone phosphate (or glycerone phosphate) from glycolysis is used by the cytosolic enzyme glycerol-3-phosphate dehydrogenase [NAD(+)] to synthesize sn-glycerol 3-phosphate. Second, the mitochondrial outer membrane enzyme glycerol-3-phosphate acyltransferase esterifies an acyl-group to the sn-1 position of sn-glycerol 3-phosphate to form 1-acyl-sn-glycerol 3-phosphate (lysophosphatidic acid or LPA). Third, the enzyme 1-acyl-sn-glycerol-3-phosphate acyltransferase converts LPA into phosphatidic acid (PA or 1,2-diacyl-sn-glycerol 3-phosphate) by esterifying an acyl-group to the sn-2 position of the glycerol backbone. PA is then transferred to the inner mitochondrial membrane to continue cardiolipin synthesis. Fourth, magnesium-dependent phosphatidate cytidylyltransferase catalyzes the conversion of PA into CDP-diacylglycerol. Fifth, CDP-diacylglycerol--glycerol-3-phosphate 3-phosphatidyltransferase synthesizes phosphatidylglycerophosphate (PGP). Sixth, phosphatidylglycerophosphatase and protein-tyrosine phosphatase dephosphorylates PGP to form phosphatidylglycerol (PG). Last, cardiolipin synthase catalyzes the synthesis of cardiolipin by transferring a phosphatidyl group from a second CDP-diacylglycerol to PG. It requires a divalent metal cation cofactor.

Proteins
Glycerol-3-phosphate dehydrogenase [NAD(+)], cytoplasmic (GPD1, Q5EA88); Phosphatidate cytidylyltransferase 2 (CDS2, A0JNC1); Dihydroxyacetone phosphate acyltransferase (GNPAT, A4IF87); CDP-diacylglycerol--glycerol-3-phosphate 3-phosphatidyltransferase, mitochondrial (PGS1, Q2KJ28); CRLS1 protein (CRLS1, A5PJS7); Protein tyrosine phosphatase, mitochondrial 1 (PTPMT1, Q2NKZ7); 1-acyl-sn-glycerol-3-phosphate acyltransferase delta (AGPAT4, Q5E9R2)

Metabolites
CDP-DG(22:5(4Z,7Z,10Z,13Z,16Z)/18:1(9Z)); CDP-DG(22:5(7Z,10Z,13Z,16Z,19Z)/22:5(7Z,10Z,13Z,16Z,19Z)); CL(22:5(4Z,7Z,10Z,13Z,16Z)/18:1(9Z)/22:5(7Z,10Z,13Z,16Z,19Z)/22:5(7Z,10Z,13Z,16Z,19Z)); Coenzyme A; Cytidine monophosphate; Cytidine triphosphate; Dihydroxyacetone phosphate; Glycerol 3-phosphate; Hydrogen Ion; LPA(22:5(4Z,7Z,10Z,13Z,16Z)/0:0); NAD; NADH; Oleoyl-CoA; Osbondoyl-CoA; PA(22:5(4Z,7Z,10Z,13Z,16Z)/18:1(9Z)); PG(22:5(4Z,7Z,10Z,13Z,16Z)/18:1(9Z)); PGP(22:5(4Z,7Z,10Z,13Z,16Z)/18:1(9Z)); Phosphate; Pyrophosphate; Water

Steps
1. NADH + Dihydroxyacetone phosphate + Hydrogen Ion => NAD + Glycerol 3-phosphate; enzyme: Glycerol-3-phosphate dehydrogenase [NAD(+)], cytoplasmic (GPD1)
2. Osbondoyl-CoA + Glycerol 3-phosphate => Coenzyme A + LPA(22:5(4Z,7Z,10Z,13Z,16Z)/0:0); enzyme: Dihydroxyacetone phosphate acyltransferase (GNPAT)
3. Oleoyl-CoA + LPA(22:5(4Z,7Z,10Z,13Z,16Z)/0:0) => Coenzyme A + PA(22:5(4Z,7Z,10Z,13Z,16Z)/18:1(9Z)); enzyme: 1-acyl-sn-glycerol-3-phosphate acyltransferase delta (AGPAT4)
4. Transport: PA(22:5(4Z,7Z,10Z,13Z,16Z)/18:1(9Z)) [Mitochondrial Outer Membrane] => PA(22:5(4Z,7Z,10Z,13Z,16Z)/18:1(9Z)) [Mitochondrial Inner Membrane]
5. PA(22:5(4Z,7Z,10Z,13Z,16Z)/18:1(9Z)) + Cytidine triphosphate => CDP-DG(22:5(4Z,7Z,10Z,13Z,16Z)/18:1(9Z)) + Pyrophosphate; enzyme: Phosphatidate cytidylyltransferase 2 (CDS2); EC 2.7.7.41
6. CDP-DG(22:5(4Z,7Z,10Z,13Z,16Z)/18:1(9Z)) + Glycerol 3-phosphate => Cytidine monophosphate + PGP(22:5(4Z,7Z,10Z,13Z,16Z)/18:1(9Z)); enzyme: CDP-diacylglycerol--glycerol-3-phosphate 3-phosphatidyltransferase, mitochondrial (PGS1); EC 2.7.8.5
7. Water + PGP(22:5(4Z,7Z,10Z,13Z,16Z)/18:1(9Z)) => PG(22:5(4Z,7Z,10Z,13Z,16Z)/18:1(9Z)) + Phosphate; enzyme: Protein tyrosine phosphatase, mitochondrial 1 (PTPMT1)
8. CDP-DG(22:5(7Z,10Z,13Z,16Z,19Z)/22:5(7Z,10Z,13Z,16Z,19Z)) + PG(22:5(4Z,7Z,10Z,13Z,16Z)/18:1(9Z)) => Cytidine monophosphate + CL(22:5(4Z,7Z,10Z,13Z,16Z)/18:1(9Z)/22:5(7Z,10Z,13Z,16Z,19Z)/22:5(7Z,10Z,13Z,16Z,19Z)); enzyme: CRLS1 protein (CRLS1)

Linked pathways
Glycolysis via Dihydroxyacetone phosphate